AGORA2 Campylobacter jejuni subsp jejuni LMG 9872: Heme synthesis
Organism: Campylobacter jejuni subsp jejuni LMG 9872
8 reactions and 9 genes.

- Fe2+ + Protoporphyrin → 2 H+ + Protoheme in the cytosol. Ferrochelatase, Cytosol, encoded by CJE89_RS04125.
- L-Glutamate 1-semialdehyde ⇌ 5-Amino-4-oxopentanoate in the cytosol. glutamate-1-semialdehyde aminotransferase (EC 5.4.3.8), encoded by CJE89_RS04675.
- 2 5-Amino-4-oxopentanoate → 2 H2O + H+ + Porphobilinogen in the cytosol. Porphobilinogen Synthase (EC 4.2.1.24), encoded by CJE89_RS00820.
- H2O + 4 Porphobilinogen → Hydroxymethylbilane + 4 Ammonium in the cytosol. Hydroxymethylbilane Synthase (EC 2.5.1.61, 4.3.1.8), encoded by CJE89_RS03930.
- Hydroxymethylbilane → H2O + Uroporphyrinogen III in the cytosol. Uroporphyrinogen-Iii Synthase (EC 4.2.1.75), encoded by (CJE89_RS06040 or WP_002932761.1) or WP_002932566.1.
- 4 H+ + Uroporphyrinogen III → 4 CO2 + Coproporphyrinogen III in the cytosol. Uroporphyrinogen Decarboxylase (Uroporphyrinogen Iii) (EC 4.1.1.37), encoded by CJE89_RS03345.
- Coproporphyrinogen III + 2 H+ + O2 → 2 CO2 + 2 H2O + Protoporphyrinogen IX in the cytosol. Coproporphyrinogen Oxidase (O2 Required) (EC 1.3.3.3), encoded by CJE89_RS03790.
- UroporphyrinogenI + 4 H+ → 4 CO2 + Coproporphyrinogen I in the cytosol. uroporphyrinogen decarboxylase (uroporphyrinogen I) (EC 4.1.1.37), encoded by CJE89_RS03345.

Genes: CJE89_RS03790, CJE89_RS04125, CJE89_RS04675, CJE89_RS03930, CJE89_RS00820, CJE89_RS06040, WP_002932761.1, WP_002932566.1, CJE89_RS03345